# Fatty acid biosynthesis - Mesorhizobium ciceri CC1192
KEGG pathway mcic00061
Organism: Mesorhizobium ciceri CC1192 (Prokaryotes > Bacteria > Alphaproteobacteria > Mesorhizobium)
The steps and any description are KEGG's general ones. This genome's genes are matched to them by orthology.
Class: Metabolism > Lipid metabolism

[Fatty acid biosynthesis, elongation (module M00083, complete in this genome)]
(1) Acetyl-[acyl-carrier protein] + Malonyl-[acyl-carrier protein] => Acetoacetyl-[acp]. Acetyl-[acyl-carrier protein] + Malonyl-[acyl-carrier protein] <=> Acetoacetyl-[acp] + CO2 + Acyl-carrier protein (R04355, EC 2.3.1.179, 2.3.1.41). Catalysed by 3-oxoacyl-[acyl-carrier-protein] synthase I: A4R28_28335, A4R28_31175; 3-oxoacyl-[acyl-carrier-protein] synthase II: A4R28_03325, A4R28_09635, A4R28_09640, A4R28_25555.
(2) Acetoacetyl-[acp] <=> (3R)-3-Hydroxybutanoyl-[acyl-carrier protein]. (3R)-3-Hydroxybutanoyl-[acyl-carrier protein] + NADP+ <=> Acetoacetyl-[acp] + NADPH + H+ (R04533, EC 1.1.1.100). Catalysed by 3-oxoacyl-[acyl-carrier protein] reductase: fabG (A4R28_29225), fabG (A4R28_00135), A4R28_03315, A4R28_05035, A4R28_06480, A4R28_07475, A4R28_13465, A4R28_16200, A4R28_25165.
(3) (3R)-3-Hydroxybutanoyl-[acyl-carrier protein] <=> But-2-enoyl-[acyl-carrier protein]. (3R)-3-Hydroxybutanoyl-[acyl-carrier protein] <=> But-2-enoyl-[acyl-carrier protein] + H2O (R04428, EC 4.2.1.59). Catalysed by 3-hydroxyacyl-[acyl-carrier protein] dehydratase / trans-2-decenoyl-[acyl-carrier protein] isomerase: A4R28_28340; 3-hydroxyacyl-[acyl-carrier-protein] dehydratase: A4R28_07160.
(4) But-2-enoyl-[acyl-carrier protein] <=> Butyryl-[acp]. Butyryl-[acp] + NAD+ <=> But-2-enoyl-[acyl-carrier protein] + NADH + H+ (R04429, EC 1.3.1.9). Catalysed by enoyl-[acyl-carrier protein] reductase I: A4R28_28330, A4R28_01830. Alternatively: Butyryl-[acp] + NADP+ <=> But-2-enoyl-[acyl-carrier protein] + NADPH + H+ (R04430, EC 1.3.1.10). Catalysed by enoyl-[acyl-carrier protein] reductase I: A4R28_28330, A4R28_01830.
(5) Butyryl-[acp] + Malonyl-[acyl-carrier protein] => 3-Oxohexanoyl-[acp]. Butyryl-[acp] + Malonyl-[acyl-carrier protein] <=> 3-Oxohexanoyl-[acp] + CO2 + Acyl-carrier protein (R04952, EC 2.3.1.179, 2.3.1.41). Catalysed by 3-oxoacyl-[acyl-carrier-protein] synthase I: A4R28_28335, A4R28_31175; 3-oxoacyl-[acyl-carrier-protein] synthase II: A4R28_03325, A4R28_09635, A4R28_09640, A4R28_25555.
(6) 3-Oxohexanoyl-[acp] <=> (3R)-3-Hydroxyhexanoyl-[acyl-carrier protein]. (3R)-3-Hydroxyhexanoyl-[acyl-carrier protein] + NADP+ <=> 3-Oxohexanoyl-[acp] + NADPH + H+ (R04953, EC 1.1.1.100). Catalysed by 3-oxoacyl-[acyl-carrier protein] reductase: fabG, A4R28_03315, A4R28_05035, A4R28_06480, A4R28_07475, A4R28_13465, A4R28_16200, A4R28_25165.
(7) (3R)-3-Hydroxyhexanoyl-[acyl-carrier protein] <=> trans-Hex-2-enoyl-[acp]. (3R)-3-Hydroxyhexanoyl-[acyl-carrier protein] <=> trans-Hex-2-enoyl-[acp] + H2O (R04954, EC 4.2.1.59). Catalysed by 3-hydroxyacyl-[acyl-carrier protein] dehydratase / trans-2-decenoyl-[acyl-carrier protein] isomerase: A4R28_28340; 3-hydroxyacyl-[acyl-carrier-protein] dehydratase: A4R28_07160.
(8) trans-Hex-2-enoyl-[acp] <=> Hexanoyl-[acp]. Hexanoyl-[acp] + NAD+ <=> trans-Hex-2-enoyl-[acp] + NADH + H+ (R04955, EC 1.3.1.9). Catalysed by enoyl-[acyl-carrier protein] reductase I: A4R28_28330, A4R28_01830. Alternatively: Hexanoyl-[acp] + NADP+ <=> trans-Hex-2-enoyl-[acp] + NADPH + H+ (R04956, EC 1.3.1.10). Catalysed by enoyl-[acyl-carrier protein] reductase I: A4R28_28330, A4R28_01830.
(9) Hexanoyl-[acp] + Malonyl-[acyl-carrier protein] => 3-Oxooctanoyl-[acp]. Hexanoyl-[acp] + Malonyl-[acyl-carrier protein] <=> 3-Oxooctanoyl-[acp] + CO2 + Acyl-carrier protein (R04957, EC 2.3.1.179, 2.3.1.41). Catalysed by 3-oxoacyl-[acyl-carrier-protein] synthase I: A4R28_28335, A4R28_31175; 3-oxoacyl-[acyl-carrier-protein] synthase II: A4R28_03325, A4R28_09635, A4R28_09640, A4R28_25555.
(10) 3-Oxooctanoyl-[acp] <=> (3R)-3-Hydroxyoctanoyl-[acyl-carrier protein]. (3R)-3-Hydroxyoctanoyl-[acyl-carrier protein] + NADP+ <=> 3-Oxooctanoyl-[acp] + NADPH + H+ (R04536, EC 1.1.1.100). Catalysed by 3-oxoacyl-[acyl-carrier protein] reductase: fabG, A4R28_03315, A4R28_05035, A4R28_06480, A4R28_07475, A4R28_13465, A4R28_16200, A4R28_25165.
(11) (3R)-3-Hydroxyoctanoyl-[acyl-carrier protein] <=> trans-Oct-2-enoyl-[acp]. (3R)-3-Hydroxyoctanoyl-[acyl-carrier protein] <=> trans-Oct-2-enoyl-[acp] + H2O (R04537, EC 4.2.1.59). Catalysed by 3-hydroxyacyl-[acyl-carrier protein] dehydratase / trans-2-decenoyl-[acyl-carrier protein] isomerase: A4R28_28340; 3-hydroxyacyl-[acyl-carrier-protein] dehydratase: A4R28_07160.
(12) trans-Oct-2-enoyl-[acp] <=> Octanoyl-[acp]. Octanoyl-[acp] + NAD+ <=> trans-Oct-2-enoyl-[acp] + NADH + H+ (R04958, EC 1.3.1.9). Catalysed by enoyl-[acyl-carrier protein] reductase I: A4R28_28330, A4R28_01830. Alternatively: Octanoyl-[acp] + NADP+ <=> trans-Oct-2-enoyl-[acp] + NADPH + H+ (R04959, EC 1.3.1.10). Catalysed by enoyl-[acyl-carrier protein] reductase I: A4R28_28330, A4R28_01830.
(13) Octanoyl-[acp] + Malonyl-[acyl-carrier protein] => 3-Oxodecanoyl-[acp]. Octanoyl-[acp] + Malonyl-[acyl-carrier protein] <=> 3-Oxodecanoyl-[acp] + CO2 + Acyl-carrier protein (R04960, EC 2.3.1.179, 2.3.1.41). Catalysed by 3-oxoacyl-[acyl-carrier-protein] synthase I: A4R28_28335, A4R28_31175; 3-oxoacyl-[acyl-carrier-protein] synthase II: A4R28_03325, A4R28_09635, A4R28_09640, A4R28_25555.
(14) 3-Oxodecanoyl-[acp] <=> (3R)-3-Hydroxydecanoyl-[acyl-carrier protein]. (3R)-3-Hydroxydecanoyl-[acyl-carrier protein] + NADP+ <=> 3-Oxodecanoyl-[acp] + NADPH (R04534, EC 1.1.1.100). Catalysed by 3-oxoacyl-[acyl-carrier protein] reductase: fabG, A4R28_03315, A4R28_05035, A4R28_06480, A4R28_07475, A4R28_13465, A4R28_16200, A4R28_25165.
(15) (3R)-3-Hydroxydecanoyl-[acyl-carrier protein] <=> trans-Dec-2-enoyl-[acp]. (3R)-3-Hydroxydecanoyl-[acyl-carrier protein] <=> trans-Dec-2-enoyl-[acp] + H2O (R04535, EC 4.2.1.59). Catalysed by 3-hydroxyacyl-[acyl-carrier protein] dehydratase / trans-2-decenoyl-[acyl-carrier protein] isomerase: A4R28_28340; 3-hydroxyacyl-[acyl-carrier-protein] dehydratase: A4R28_07160.
(16) trans-Dec-2-enoyl-[acp] <=> Decanoyl-[acp]. Decanoyl-[acp] + NAD+ <=> trans-Dec-2-enoyl-[acp] + NADH + H+ (R04961, EC 1.3.1.9). Catalysed by enoyl-[acyl-carrier protein] reductase I: A4R28_28330, A4R28_01830. Alternatively: Decanoyl-[acp] + NADP+ <=> trans-Dec-2-enoyl-[acp] + NADPH + H+ (R04962, EC 1.3.1.10). Catalysed by enoyl-[acyl-carrier protein] reductase I: A4R28_28330, A4R28_01830.
(17) Decanoyl-[acp] + Malonyl-[acyl-carrier protein] => 3-Oxododecanoyl-[acp]. Decanoyl-[acp] + Malonyl-[acyl-carrier protein] <=> 3-Oxododecanoyl-[acp] + CO2 + Acyl-carrier protein (R04963, EC 2.3.1.179, 2.3.1.41). Catalysed by 3-oxoacyl-[acyl-carrier-protein] synthase I: A4R28_28335, A4R28_31175; 3-oxoacyl-[acyl-carrier-protein] synthase II: A4R28_03325, A4R28_09635, A4R28_09640, A4R28_25555.
(18) 3-Oxododecanoyl-[acp] <=> (3R)-3-Hydroxydodecanoyl-[acyl-carrier protein]. (3R)-3-Hydroxydodecanoyl-[acyl-carrier protein] + NADP+ <=> 3-Oxododecanoyl-[acp] + NADPH + H+ (R04964, EC 1.1.1.100). Catalysed by 3-oxoacyl-[acyl-carrier protein] reductase: fabG, A4R28_03315, A4R28_05035, A4R28_06480, A4R28_07475, A4R28_13465, A4R28_16200, A4R28_25165.
(19) (3R)-3-Hydroxydodecanoyl-[acyl-carrier protein] <=> trans-Dodec-2-enoyl-[acp]. (3R)-3-Hydroxydodecanoyl-[acyl-carrier protein] <=> trans-Dodec-2-enoyl-[acp] + H2O (R04965, EC 4.2.1.59). Catalysed by 3-hydroxyacyl-[acyl-carrier protein] dehydratase / trans-2-decenoyl-[acyl-carrier protein] isomerase: A4R28_28340; 3-hydroxyacyl-[acyl-carrier-protein] dehydratase: A4R28_07160.
(20) trans-Dodec-2-enoyl-[acp] <=> Dodecanoyl-[acyl-carrier protein]. Dodecanoyl-[acyl-carrier protein] + NAD+ <=> trans-Dodec-2-enoyl-[acp] + NADH + H+ (R04724, EC 1.3.1.9). Catalysed by enoyl-[acyl-carrier protein] reductase I: A4R28_28330, A4R28_01830. Alternatively: Dodecanoyl-[acyl-carrier protein] + NADP+ <=> trans-Dodec-2-enoyl-[acp] + NADPH + H+ (R04725, EC 1.3.1.10). Catalysed by enoyl-[acyl-carrier protein] reductase I: A4R28_28330, A4R28_01830.
(21) Dodecanoyl-[acyl-carrier protein] + Malonyl-[acyl-carrier protein] => 3-Oxotetradecanoyl-[acp]. Dodecanoyl-[acyl-carrier protein] + Malonyl-[acyl-carrier protein] <=> 3-Oxotetradecanoyl-[acp] + CO2 + Acyl-carrier protein (R04726, EC 2.3.1.179, 2.3.1.41). Catalysed by 3-oxoacyl-[acyl-carrier-protein] synthase I: A4R28_28335, A4R28_31175; 3-oxoacyl-[acyl-carrier-protein] synthase II: A4R28_03325, A4R28_09635, A4R28_09640, A4R28_25555.
(22) 3-Oxotetradecanoyl-[acp] <=> (3R)-3-Hydroxytetradecanoyl-[acyl-carrier protein]. (3R)-3-Hydroxytetradecanoyl-[acyl-carrier protein] + NADP+ <=> 3-Oxotetradecanoyl-[acp] + NADPH + H+ (R04566, EC 1.1.1.100). Catalysed by 3-oxoacyl-[acyl-carrier protein] reductase: fabG, A4R28_03315, A4R28_05035, A4R28_06480, A4R28_07475, A4R28_13465, A4R28_16200, A4R28_25165.
(23) (3R)-3-Hydroxytetradecanoyl-[acyl-carrier protein] <=> trans-Tetradec-2-enoyl-[acp]. (3R)-3-Hydroxytetradecanoyl-[acyl-carrier protein] <=> trans-Tetradec-2-enoyl-[acp] + H2O (R04568, EC 4.2.1.59). Catalysed by 3-hydroxyacyl-[acyl-carrier protein] dehydratase / trans-2-decenoyl-[acyl-carrier protein] isomerase: A4R28_28340; 3-hydroxyacyl-[acyl-carrier-protein] dehydratase: A4R28_07160.
(24) trans-Tetradec-2-enoyl-[acp] <=> Tetradecanoyl-[acp]. Tetradecanoyl-[acp] + NAD+ <=> trans-Tetradec-2-enoyl-[acp] + NADH + H+ (R04966, EC 1.3.1.9). Catalysed by enoyl-[acyl-carrier protein] reductase I: A4R28_28330, A4R28_01830. Alternatively: Tetradecanoyl-[acp] + NADP+ <=> trans-Tetradec-2-enoyl-[acp] + NADPH + H+ (R04967, EC 1.3.1.10). Catalysed by enoyl-[acyl-carrier protein] reductase I: A4R28_28330, A4R28_01830.
(25) Tetradecanoyl-[acp] + Malonyl-[acyl-carrier protein] => 3-Oxohexadecanoyl-[acp]. Tetradecanoyl-[acp] + Malonyl-[acyl-carrier protein] <=> 3-Oxohexadecanoyl-[acp] + CO2 + Acyl-carrier protein (R04968, EC 2.3.1.179, 2.3.1.41). Catalysed by 3-oxoacyl-[acyl-carrier-protein] synthase I: A4R28_28335, A4R28_31175; 3-oxoacyl-[acyl-carrier-protein] synthase II: A4R28_03325, A4R28_09635, A4R28_09640, A4R28_25555.
(26) 3-Oxohexadecanoyl-[acp] <=> (3R)-3-Hydroxypalmitoyl-[acyl-carrier protein]. (3R)-3-Hydroxypalmitoyl-[acyl-carrier protein] + NADP+ <=> 3-Oxohexadecanoyl-[acp] + NADPH + H+ (R04543, EC 1.1.1.100). Catalysed by 3-oxoacyl-[acyl-carrier protein] reductase: fabG, A4R28_03315, A4R28_05035, A4R28_06480, A4R28_07475, A4R28_13465, A4R28_16200, A4R28_25165.
(27) (3R)-3-Hydroxypalmitoyl-[acyl-carrier protein] <=> trans-Hexadec-2-enoyl-[acp]. (3R)-3-Hydroxypalmitoyl-[acyl-carrier protein] <=> trans-Hexadec-2-enoyl-[acp] + H2O (R04544, EC 4.2.1.59). Catalysed by 3-hydroxyacyl-[acyl-carrier protein] dehydratase / trans-2-decenoyl-[acyl-carrier protein] isomerase: A4R28_28340; 3-hydroxyacyl-[acyl-carrier-protein] dehydratase: A4R28_07160.
(28) trans-Hexadec-2-enoyl-[acp] <=> Hexadecanoyl-[acp]. Hexadecanoyl-[acp] + NAD+ <=> trans-Hexadec-2-enoyl-[acp] + NADH + H+ (R04969, EC 1.3.1.9). Catalysed by enoyl-[acyl-carrier protein] reductase I: A4R28_28330, A4R28_01830. Alternatively: Hexadecanoyl-[acp] + NADP+ <=> trans-Hexadec-2-enoyl-[acp] + NADPH + H+ (R04970, EC 1.3.1.10). Catalysed by enoyl-[acyl-carrier protein] reductase I: A4R28_28330, A4R28_01830.

[Fatty acid biosynthesis, initiation (module M00082, complete in this genome)]
(1) Acetyl-CoA <=> Malonyl-CoA. ATP + Acetyl-CoA + HCO3- <=> ADP + Orthophosphate + Malonyl-CoA (R00742, EC 6.4.1.2). Catalysed by acetyl-CoA carboxylase, biotin carboxylase subunit: A4R28_00100, A4R28_08830; acetyl-CoA carboxylase carboxyl transferase subunit alpha: A4R28_19190; acetyl-CoA carboxylase carboxyl transferase subunit beta: A4R28_26110; acetyl-CoA carboxylase biotin carboxyl carrier protein: A4R28_00105, A4R28_08825.
(2) Malonyl-CoA => Malonyl-[acyl-carrier protein]. Malonyl-CoA + Acyl-carrier protein <=> CoA + Malonyl-[acyl-carrier protein] (R01626, EC 2.3.1.39). Catalysed by [acyl-carrier-protein] S-malonyltransferase: A4R28_03310.
(3) From the substrate of step 1: Acetyl-CoA => Acetyl-[acyl-carrier protein]. Reaction R01624. No gene is listed for this step.
(4) Acetyl-[acyl-carrier protein] + Malonyl-[acyl-carrier protein] => Acetoacetyl-[acp]. Reaction R04355 (A4R28_28335, A4R28_31175, A4R28_03325, A4R28_09635, A4R28_09640, A4R28_25555), as in step 1 of module M00083.
- Alternative to steps 3-4: Acetyl-CoA + Malonyl-[acyl-carrier protein] => Acetoacetyl-[acp]. Acetyl-CoA + Malonyl-[acyl-carrier protein] <=> Acetoacetyl-[acp] + CoA + CO2 (R10707, EC 2.3.1.180). Catalysed by 3-oxoacyl-[acyl-carrier-protein] synthase III: A4R28_04750, A4R28_20990.

[Further reactions]
- Hexadecanoic acid => Palmitoyl-CoA. ATP + Hexadecanoic acid + CoA <=> AMP + Palmitoyl-CoA + Diphosphate (R01280, EC 6.2.1.3). Catalysed by long-chain-fatty-acid---CoA ligase: A4R28_27775, A4R28_30465.
- Acyl-[acyl-carrier protein] + Malonyl-[acyl-carrier protein] => 3-Oxoacyl-[acyl-carrier protein]. Acyl-[acyl-carrier protein] + Malonyl-[acyl-carrier protein] <=> 3-Oxoacyl-[acyl-carrier protein] + CO2 + Acyl-carrier protein (R02768, EC 2.3.1.179, 2.3.1.41). Catalysed by 3-oxoacyl-[acyl-carrier-protein] synthase I: A4R28_28335, A4R28_31175; 3-oxoacyl-[acyl-carrier-protein] synthase II: A4R28_03325, A4R28_09635, A4R28_09640, A4R28_25555.
- 3-Oxoacyl-[acyl-carrier protein] <=> (3R)-3-Hydroxyacyl-[acyl-carrier protein]. (3R)-3-Hydroxyacyl-[acyl-carrier protein] + NADP+ <=> 3-Oxoacyl-[acyl-carrier protein] + NADPH + H+ (R02767, EC 1.1.1.100). Catalysed by 3-oxoacyl-[acyl-carrier protein] reductase: fabG, A4R28_03315, A4R28_05035, A4R28_06480, A4R28_07475, A4R28_13465, A4R28_16200, A4R28_25165.
- (3R)-3-Hydroxyacyl-[acyl-carrier protein] <=> trans-2,3-Dehydroacyl-[acyl-carrier protein]. (3R)-3-Hydroxyacyl-[acyl-carrier protein] <=> trans-2,3-Dehydroacyl-[acyl-carrier protein] + H2O (R10208, EC 4.2.1.59). Catalysed by 3-hydroxyacyl-[acyl-carrier protein] dehydratase / trans-2-decenoyl-[acyl-carrier protein] isomerase: A4R28_28340; 3-hydroxyacyl-[acyl-carrier-protein] dehydratase: A4R28_07160.
- trans-2,3-Dehydroacyl-[acyl-carrier protein] <=> Acyl-[acyl-carrier protein]. Acyl-[acyl-carrier protein] + NAD+ <=> trans-2,3-Dehydroacyl-[acyl-carrier protein] + NADH + H+ (R01403, EC 1.3.1.9). Catalysed by enoyl-[acyl-carrier protein] reductase I: A4R28_28330, A4R28_01830.
- trans-2,3-Dehydroacyl-[acyl-carrier protein] <=> Acyl-[acyl-carrier protein]. Acyl-[acyl-carrier protein] + NADP+ <=> trans-2,3-Dehydroacyl-[acyl-carrier protein] + NADPH + H+ (R01404, EC 1.3.1.10). Catalysed by enoyl-[acyl-carrier protein] reductase I: A4R28_28330, A4R28_01830.
- Hexadecanoyl-[acp] + Malonyl-[acyl-carrier protein] => 3-Oxostearoyl-[acp]. Hexadecanoyl-[acp] + Malonyl-[acyl-carrier protein] <=> 3-Oxostearoyl-[acp] + Acyl-carrier protein + CO2 (R07762, EC 2.3.1.179, 2.3.1.41). Catalysed by 3-oxoacyl-[acyl-carrier-protein] synthase I: A4R28_28335, A4R28_31175; 3-oxoacyl-[acyl-carrier-protein] synthase II: A4R28_03325, A4R28_09635, A4R28_09640, A4R28_25555.
- 3-Oxostearoyl-[acp] <=> (3R)-3-Hydroxyoctadecanoyl-[acyl-carrier protein]. 3-Oxostearoyl-[acp] + NADPH + H+ <=> (3R)-3-Hydroxyoctadecanoyl-[acyl-carrier protein] + NADP+ (R07763, EC 1.1.1.100). Catalysed by 3-oxoacyl-[acyl-carrier protein] reductase: fabG, A4R28_03315, A4R28_05035, A4R28_06480, A4R28_07475, A4R28_13465, A4R28_16200, A4R28_25165.
- (3R)-3-Hydroxyoctadecanoyl-[acyl-carrier protein] <=> (2E)-Octadecenoyl-[acp]. (3R)-3-Hydroxyoctadecanoyl-[acyl-carrier protein] <=> (2E)-Octadecenoyl-[acp] + H2O (R07764, EC 2.3.1.-, 4.2.1.-). Catalysed by 3-hydroxyacyl-[acyl-carrier-protein] dehydratase: A4R28_07160.
- (2E)-Octadecenoyl-[acp] <=> Octadecanoyl-[acyl-carrier protein]. (2E)-Octadecenoyl-[acp] + NADH + H+ <=> Octadecanoyl-[acyl-carrier protein] + NAD+ (R07765, EC 1.3.1.9). Catalysed by enoyl-[acyl-carrier protein] reductase I: A4R28_28330, A4R28_01830.
- trans-Dec-2-enoyl-[acp] <=> cis-Dec-3-enoyl-[acp] (R07639, EC 5.3.3.14). Catalysed by 3-hydroxyacyl-[acyl-carrier protein] dehydratase / trans-2-decenoyl-[acyl-carrier protein] isomerase: A4R28_28340.
- Long-chain fatty acid => Long-chain acyl-CoA. ATP + Long-chain fatty acid + CoA <=> AMP + Diphosphate + Long-chain acyl-CoA (R00390, EC 6.2.1.3). Catalysed by long-chain-fatty-acid---CoA ligase: A4R28_27775, A4R28_30465.

[Other genes on the map]
- A4R28_03320: acyl carrier protein [K02078]

[Modules complete in this genome]
- beta-Oxidation, acyl-CoA synthesis (M00086)
- Fatty acid biosynthesis, initiation (M00082)
- Fatty acid biosynthesis, elongation (M00083)
